putrescine degradation V in an organism or community that the file does not name
Subsystem of BH (cumbof/muODE), a genome-scale metabolic model of an organism or community that the file does not name. It holds 4 reactions and 5 genes.

1. 3-aminopropanal:NAD+ oxidoreductase (rxn00653_c0), EC 1.2.1.3
   2 H+ + NADH + beta-Alanine ⇌ H2O + NAD + 3-Aminopropanal  (cytosol)
   Genes: CP136423_1_1031 or CP136423_1_1070 or CP136423_1_3212 or CP136423_1_326

2. 1-pyrroline dehydrogenase (rxn13788_c0), EC 1.2.1.19
   2 H2O + NAD + 1-Pyrroline → 2 H+ + NADH + GABA  (cytosol)
   Genes: CP136423_1_3212

3. putrescine:pyruvate aminotransferase (rxn14077_c0), EC 2.6.1.113
   Pyruvate + Putrescine ⇌ L-Alanine + 4-Aminobutanal  (cytosol)
   Genes: CP136423_1_3185

4. 4-aminobutanal:NAD+ 1-oxidoreductase (rxn01851_c0), EC 1.2.1.3
   H2O + NAD + 4-Aminobutanal → 2 H+ + NADH + GABA  (cytosol)
   Genes: CP136423_1_1031 or CP136423_1_1070 or CP136423_1_3212 or CP136423_1_326